Pathway: Metabolic pathways - Novosphingobium sp. EMRT-2 (part 5 of 8)
KEGG pathway nor01100
Organism: Novosphingobium sp. EMRT-2 (Prokaryotes > Bacteria > Alphaproteobacteria > Novosphingobium)
Projected from a reference pathway through KEGG orthologs, so not all of it need apply to this organism.

Betaine degradation, bacteria, betaine => pyruvate (module M00975, partly present)
4. Glycine <=> L-Serine. 5,10-Methylenetetrahydrofolate + Glycine + H2O <=> Tetrahydrofolate + L-Serine (R00945, EC 2.1.2.1). Catalysed by glycine hydroxymethyltransferase: FA702_04125.
5. L-Serine <=> Pyruvate. L-Serine <=> Pyruvate + Ammonia (R00220, EC 4.3.1.19). Catalysed by threonine dehydratase: FA702_03505, FA702_14935.

Adenine ribonucleotide degradation, AMP => Urate (module M00958, partly present)
1. AMP <=> IMP. Reaction R00181. No gene is listed for this step.
2. IMP <=> Inosine. IMP + H2O <=> Inosine + Orthophosphate (R01126, EC 3.1.3.5). Catalysed by 5'-nucleotidase: FA702_12695.
3. From the substrate of step 1: AMP <=> Adenosine. AMP + H2O <=> Adenosine + Orthophosphate (R00183, EC 3.1.3.5). Catalysed by 5'-nucleotidase: FA702_12695.
4. Adenosine <=> Inosine. Adenosine + H2O <=> Inosine + Ammonia (R01560, EC 3.5.4.4). Catalysed by purine-nucleoside/S-methyl-5'-thioadenosine phosphorylase / adenosine deaminase: pgeF (FA702_12160).
5. Inosine <=> Hypoxanthine. Inosine + Orthophosphate <=> Hypoxanthine + alpha-D-Ribose 1-phosphate (R01863, EC 2.4.2.1). Catalysed by purine-nucleoside/S-methyl-5'-thioadenosine phosphorylase / adenosine deaminase: pgeF.
6. Hypoxanthine <=> Xanthine. Reaction R01768 or R01769. No gene is listed for this step.
7. Xanthine <=> Urate. Reaction R02103 or R02107. No gene is listed for this step.

GABA (gamma-Aminobutyrate) shunt (module M00027, partly present)
1. L-Glutamate <=> 4-Aminobutanoate. Reaction R00261. No gene is listed for this step.
2. 4-Aminobutanoate <=> Succinate semialdehyde. 4-Aminobutanoate + 2-Oxoglutarate <=> Succinate semialdehyde + L-Glutamate (R01648, EC 2.6.1.19). Catalysed by 4-aminobutyrate aminotransferase / (S)-3-amino-2-methylpropionate transaminase / 5-aminovalerate transaminase: gabT (FA702_18975).
3. Succinate semialdehyde <=> Succinate. Succinate semialdehyde + NAD+ + H2O <=> Succinate + NADH + H+ (R00713, EC 1.2.1.16). Catalysed by succinate-semialdehyde dehydrogenase / glutarate-semialdehyde dehydrogenase: FA702_09190, FA702_18970. Alternatively: Succinate semialdehyde + NADP+ + H2O <=> Succinate + NADPH + H+ (R00714, EC 1.2.1.16, 1.2.1.79). Catalysed by succinate-semialdehyde dehydrogenase / glutarate-semialdehyde dehydrogenase: FA702_09190, FA702_18970.

CMP-KDO biosynthesis, ribulose-5P => CMP-KDO (module M00063, partly present)
1. D-Ribulose 5-phosphate <=> D-Arabinose 5-phosphate. D-Arabinose 5-phosphate <=> D-Ribulose 5-phosphate (R01530, EC 5.3.1.13). Catalysed by arabinose-5-phosphate isomerase: FA702_08485.
2. D-Arabinose 5-phosphate <=> 3-Deoxy-D-manno-octulosonate 8-phosphate. 3-Deoxy-D-manno-octulosonate 8-phosphate + Orthophosphate <=> Phosphoenolpyruvate + D-Arabinose 5-phosphate + H2O (R03254, EC 2.5.1.55). Catalysed by 2-dehydro-3-deoxyphosphooctonate aldolase (KDO 8-P synthase): FA702_08480.
3. 3-Deoxy-D-manno-octulosonate 8-phosphate <=> 3-Deoxy-D-manno-octulosonate. Reaction R03350. No gene is listed for this step.
4. 3-Deoxy-D-manno-octulosonate <=> CMP-3-deoxy-D-manno-octulosonate. CTP + 3-Deoxy-D-manno-octulosonate <=> Diphosphate + CMP-3-deoxy-D-manno-octulosonate (R03351, EC 2.7.7.38). Catalysed by 3-deoxy-manno-octulosonate cytidylyltransferase (CMP-KDO synthetase): FA702_08490.

C1-unit interconversion, prokaryotes (module M00140, partly present)
1. Tetrahydrofolate <=> 5,10-Methylenetetrahydrofolate. Reaction R00945 (FA702_04125), as in step 4 of module M00975.
2. 5,10-Methylenetetrahydrofolate <=> 5,10-Methenyltetrahydrofolate. 5,10-Methylenetetrahydrofolate + NADP+ <=> 5,10-Methenyltetrahydrofolate + NADPH (R01220, EC 1.5.1.5). Catalysed by methylenetetrahydrofolate dehydrogenase (NADP+) / methenyltetrahydrofolate cyclohydrolase: folD (FA702_03945), folD (FA702_10055), folD (FA702_22245).
3. 5,10-Methenyltetrahydrofolate <=> 10-Formyltetrahydrofolate. 5,10-Methenyltetrahydrofolate + H2O <=> 10-Formyltetrahydrofolate + H+ (R01655, EC 3.5.4.9). Catalysed by methylenetetrahydrofolate dehydrogenase (NADP+) / methenyltetrahydrofolate cyclohydrolase: folD.
4. 10-Formyltetrahydrofolate <=> Tetrahydrofolate. Reaction R00943. No gene is listed for this step.

C4-dicarboxylic acid cycle, phosphoenolpyruvate carboxykinase type (module M00170, partly present)
1. Phosphoenolpyruvate <=> Oxaloacetate. Orthophosphate + Oxaloacetate <=> H2O + Phosphoenolpyruvate + CO2 (R00345, EC 4.1.1.31). Catalysed by phosphoenolpyruvate carboxylase: FA702_16560.
2. Oxaloacetate <=> L-Aspartate. L-Aspartate + 2-Oxoglutarate <=> Oxaloacetate + L-Glutamate (R00355, EC 2.6.1.1). Catalysed by aspartate aminotransferase: FA702_12960.
3. L-Aspartate <=> Oxaloacetate. Reaction R00355 (FA702_12960), as in step 2 of module M00170.
4. Oxaloacetate <=> Phosphoenolpyruvate. Reaction R00341 (FA702_16125), as in step 1 of module M00003.

Isoleucine biosynthesis, pyruvate => 2-oxobutanoate (module M00535, partly present)
1. Pyruvate <=> (R)-2-Methylmalate. Reaction R07399. No gene is listed for this step.
2. (R)-2-Methylmalate <=> 2-Methylmaleate. (R)-2-Methylmalate <=> 2-Methylmaleate + H2O (R03896, EC 4.2.1.35). Catalysed by 3-isopropylmalate/(R)-2-methylmalate dehydratase large subunit: leuC; 3-isopropylmalate/(R)-2-methylmalate dehydratase small subunit: leuD.
3. 2-Methylmaleate <=> D-erythro-3-Methylmalate. 2-Methylmaleate + H2O <=> D-erythro-3-Methylmalate (R03898, EC 4.2.1.35). Catalysed by 3-isopropylmalate/(R)-2-methylmalate dehydratase large subunit: leuC; 3-isopropylmalate/(R)-2-methylmalate dehydratase small subunit: leuD.
4. D-erythro-3-Methylmalate <=> 2-Oxobutanoate. 2-Oxobutanoate + CO2 + NADH + H+ <=> D-erythro-3-Methylmalate + NAD+ (R00994, EC 1.1.1.85). Catalysed by 3-isopropylmalate dehydrogenase: leuB.

Phthalate degradation, phthalate => protocatechuate (module M00623, partly present)
1. Phthalate <=> cis-4,5-Dihydroxycyclohexa-1(6),2-diene-1,2-dicarboxylate. Phthalate + Oxygen + NADH + H+ <=> cis-4,5-Dihydroxycyclohexa-1(6),2-diene-1,2-dicarboxylate + NAD+ (R03630, EC 1.14.12.7). Catalysed by phthalate 4,5-dioxygenase: FA702_15515, FA702_19040.
2. cis-4,5-Dihydroxycyclohexa-1(6),2-diene-1,2-dicarboxylate <=> 4,5-Dihydroxyphthalate. cis-4,5-Dihydroxycyclohexa-1(6),2-diene-1,2-dicarboxylate + NAD+ <=> 4,5-Dihydroxyphthalate + NADH + H+ (R05275, EC 1.3.1.64). Catalysed by phthalate 4,5-cis-dihydrodiol dehydrogenase: FA702_15520.
3. 4,5-Dihydroxyphthalate <=> 3,4-Dihydroxybenzoate. 4,5-Dihydroxyphthalate <=> 3,4-Dihydroxybenzoate + CO2 (R01635, EC 4.1.1.55). Catalysed by 4,5-dihydroxyphthalate decarboxylase: FA702_15525.

Arginine succinyltransferase pathway, arginine => glutamate (module M00879, partly present)
1. L-Arginine <=> N2-Succinyl-L-arginine. Succinyl-CoA + L-Arginine <=> CoA + N2-Succinyl-L-arginine (R00832, EC 2.3.1.109). Catalysed by arginine N-succinyltransferase: FA702_09105, FA702_14830.
2. N2-Succinyl-L-arginine <=> N2-Succinyl-L-ornithine. N2-Succinyl-L-arginine + 2 H2O <=> N2-Succinyl-L-ornithine + CO2 + 2 Ammonia (R04189, EC 3.5.3.23). Catalysed by succinylarginine dihydrolase: FA702_09110.
3. N2-Succinyl-L-ornithine <=> N-Succinyl-L-glutamate 5-semialdehyde. Reaction R04217. No gene is listed for this step.
4. N-Succinyl-L-glutamate 5-semialdehyde <=> N-Succinyl-L-glutamate. N-Succinyl-L-glutamate 5-semialdehyde + NAD+ + H2O <=> N-Succinyl-L-glutamate + NADH + H+ (R05049, EC 1.2.1.71). Catalysed by succinylglutamic semialdehyde dehydrogenase: astD (FA702_14650), astD (FA702_14825).
5. N-Succinyl-L-glutamate <=> L-Glutamate. Reaction R00411. No gene is listed for this step.

Thiamine salvage pathway, HMP/HET => TMP (module M00899, partly present)
1. 5-(2-Hydroxyethyl)-4-methylthiazole <=> 4-Methyl-5-(2-phosphooxyethyl)thiazole. Reaction R04448. No gene is listed for this step.
2. New starting compound: 4-Amino-5-hydroxymethyl-2-methylpyrimidine <=> 4-Amino-2-methyl-5-(phosphooxymethyl)pyrimidine. ATP + 4-Amino-5-hydroxymethyl-2-methylpyrimidine <=> ADP + 4-Amino-2-methyl-5-(phosphooxymethyl)pyrimidine (R03471, EC 2.7.1.49). Catalysed by hydroxymethylpyrimidine/phosphomethylpyrimidine kinase: thiD.
3. 4-Amino-2-methyl-5-(phosphooxymethyl)pyrimidine <=> 4-Amino-5-hydroxymethyl-2-methylpyrimidine diphosphate. Reaction R04509 (thiD), as in step 7 of module M00127.
4. 4-Amino-5-hydroxymethyl-2-methylpyrimidine diphosphate + 4-Methyl-5-(2-phosphooxyethyl)thiazole <=> Thiamin monophosphate. 4-Amino-5-hydroxymethyl-2-methylpyrimidine diphosphate + 4-Methyl-5-(2-phosphooxyethyl)thiazole <=> Diphosphate + Thiamin monophosphate (R03223, EC 2.5.1.3). Catalysed by thiamine-phosphate pyrophosphorylase: FA702_01940, FA702_12860.

UDP-MurNAc biosynthesis, anhMurNAc => UDP-MurNAc (module M00996, partly present)
1. 1,6-Anhydro-N-acetyl-beta-muramate <=> N-Acetylmuramic acid 6-phosphate. ATP + 1,6-Anhydro-N-acetyl-beta-muramate + H2O <=> ADP + N-Acetylmuramic acid 6-phosphate (R12755, EC 2.7.1.170). Catalysed by anhydro-N-acetylmuramic acid kinase: FA702_18390, FA702_21295.
2. N-Acetylmuramic acid 6-phosphate <=> N-Acetylmuramate. Reaction R11785. No gene is listed for this step.
3. N-Acetylmuramate <=> N-Acetylmuramic acid alpha-1-phosphate. N-Acetylmuramate + ATP <=> N-Acetylmuramic acid alpha-1-phosphate + ADP (R11024, EC 2.7.1.221). Catalysed by N-acetylmuramate 1-kinase: FA702_02660.
4. N-Acetylmuramic acid alpha-1-phosphate <=> UDP-N-acetylmuramate. N-Acetylmuramic acid alpha-1-phosphate + UTP <=> UDP-N-acetylmuramate + Diphosphate (R11025, EC 2.7.7.99). Catalysed by N-acetyl-alpha-D-muramate 1-phosphate uridylyltransferase: FA702_02655.

C10-C20 isoprenoid biosynthesis, bacteria (module M00364, partly present)
1. Dimethylallyl diphosphate + Isopentenyl diphosphate <=> Geranyl diphosphate. Dimethylallyl diphosphate + Isopentenyl diphosphate <=> Diphosphate + Geranyl diphosphate (R01658, EC 2.5.1.1). Catalysed by farnesyl diphosphate synthase: FA702_17150.
2. Geranyl diphosphate + Isopentenyl diphosphate <=> trans,trans-Farnesyl diphosphate. Geranyl diphosphate + Isopentenyl diphosphate <=> Diphosphate + trans,trans-Farnesyl diphosphate (R02003, EC 2.5.1.10). Catalysed by farnesyl diphosphate synthase: FA702_17150.
3. trans,trans-Farnesyl diphosphate + Isopentenyl diphosphate <=> Geranylgeranyl diphosphate. Reaction R02061. No gene is listed for this step.

Methionine degradation (module M00035, partly present)
1. L-Methionine <=> S-Adenosyl-L-methionine. Orthophosphate + Diphosphate + S-Adenosyl-L-methionine <=> ATP + L-Methionine + H2O (R00177, EC 2.5.1.6). Catalysed by S-adenosylmethionine synthetase: FA702_10925.
2. S-Adenosyl-L-methionine <=> S-Adenosyl-L-homocysteine. Reaction R04858. No gene is listed for this step.
3. S-Adenosyl-L-homocysteine <=> L-Homocysteine. S-Adenosyl-L-homocysteine + H2O <=> Adenosine + L-Homocysteine (R00192, EC 3.13.2.1). Catalysed by adenosylhomocysteinase: FA702_02675.
4. L-Serine + L-Homocysteine <=> L-Cystathionine. Reaction R01290. No gene is listed for this step.

Galactose degradation, Leloir pathway, galactose => alpha-D-glucose-1P (module M00632, partly present)
1. D-Galactose <=> alpha-D-Galactose (R10619, EC 5.1.3.3). Catalysed by aldose 1-epimerase: FA702_20165.
2. alpha-D-Galactose <=> alpha-D-Galactose 1-phosphate. Reaction R01092. No gene is listed for this step.
3. alpha-D-Galactose 1-phosphate + UDP-glucose <=> UDP-alpha-D-galactose + D-Glucose 1-phosphate. Reaction R00955. No gene is listed for this step.
4. UDP-alpha-D-galactose <=> UDP-glucose. UDP-glucose <=> UDP-alpha-D-galactose (R00291, EC 5.1.3.2). Catalysed by UDP-glucose 4-epimerase: galE (FA702_12140).

Toluene degradation, toluene => benzoate (module M00538, partly present)
1. Toluene <=> Benzyl alcohol. Reaction R02550. No gene is listed for this step.
2. Benzyl alcohol <=> Benzaldehyde. Benzyl alcohol + NAD+ <=> Benzaldehyde + NADH + H+ (R01763, EC 1.1.1.90). Catalysed by aryl-alcohol dehydrogenase: FA702_00950, FA702_04190.
3. Benzaldehyde <=> Benzoate. Benzaldehyde + NAD+ + H2O <=> Benzoate + NADH + H+ (R01419, EC 1.2.1.28). Catalysed by benzaldehyde dehydrogenase (NAD): FA702_13685.

Glycogen degradation, glycogen => glucose-6P (module M00855, partly present)
1. Starch <=> D-Glucose 1-phosphate. Starch + Orthophosphate <=> Amylose + D-Glucose 1-phosphate (R02111, EC 2.4.1.1). Catalysed by glycogen phosphorylase: FA702_13655; glycogen debranching enzyme: glgX (FA702_13630).
2. D-Glucose 1-phosphate <=> D-Glucose 6-phosphate (R08639, EC 5.4.2.2). Catalysed by phosphoglucomutase: FA702_13635.

Guanine ribonucleotide degradation, GMP => Urate (module M00959, partly present)
1. GMP <=> Guanosine. GMP + H2O <=> Guanosine + Orthophosphate (R01227, EC 3.1.3.5). Catalysed by 5'-nucleotidase: FA702_12695.
2. Guanosine <=> Guanine. Guanosine + Orthophosphate <=> Guanine + alpha-D-Ribose 1-phosphate (R02147, EC 2.4.2.1). Catalysed by purine-nucleoside/S-methyl-5'-thioadenosine phosphorylase / adenosine deaminase: pgeF.
3. Guanine <=> Xanthine. Reaction R01676. No gene is listed for this step.
4. Xanthine <=> Urate. Reaction R02103 or R02107. No gene is listed for this step.

UDP-GalNAcA biosynthesis, UDP-GlcNAc => UDP-GalNAcA (module M01036, partly present)
1. UDP-N-acetyl-alpha-D-glucosamine <=> UDP-N-acetyl-2-amino-2-deoxy-D-glucuronate. UDP-N-acetyl-alpha-D-glucosamine + 2 NAD+ + H2O <=> UDP-N-acetyl-2-amino-2-deoxy-D-glucuronate + 2 NADH + 2 H+ (R00421, EC 1.1.1.136). Catalysed by UDP-N-acetyl-D-glucosamine/UDP-N-acetyl-D-galactosamine dehydrogenase: FA702_08240.
2. UDP-N-acetyl-2-amino-2-deoxy-D-glucuronate <=> UDP-N-acetyl-D-galactosaminuronic acid. Reaction R08706. No gene is listed for this step.
3. From the substrate of step 1: UDP-N-acetyl-alpha-D-glucosamine <=> UDP-N-acetyl-D-galactosamine. Reaction R00418. No gene is listed for this step.
4. UDP-N-acetyl-D-galactosamine <=> UDP-N-acetyl-D-galactosaminuronic acid. UDP-N-acetyl-D-galactosamine + 2 NAD+ + H2O <=> UDP-N-acetyl-D-galactosaminuronic acid + 2 NADH + 2 H+ (R06894, EC 1.1.1.-). Catalysed by UDP-N-acetyl-D-glucosamine/UDP-N-acetyl-D-galactosamine dehydrogenase: FA702_08240.

Lutein biosynthesis, plants, lycopene => lutein (module M01040, partly present)
1. Lycopene <=> delta-Carotene. Reaction R06963. No gene is listed for this step.
2. delta-Carotene <=> alpha-Carotene (R06962, EC 5.5.1.19). Catalysed by lycopene beta-cyclase: crtY.
3. alpha-Carotene <=> Zeinoxanthin. alpha-Carotene + 2 Reduced ferredoxin + H+ + Oxygen <=> Zeinoxanthin + 2 Oxidized ferredoxin + H2O (R07530, EC 1.14.15.24). Catalysed by beta-carotene 3-hydroxylase: FA702_13165.
4. Zeinoxanthin <=> Lutein. Reaction R07531. No gene is listed for this step.

Dimethylsulfoniopropionate (DMSP) degradation, demethylation pathway, DMSP => methanethiol (module M00990, partly present)
1. S,S-Dimethyl-beta-propiothetin <=> 3-(Methylthio)propanoate. Reaction R10333. No gene is listed for this step.
2. 3-(Methylthio)propanoate <=> 3-(Methylthio)propanoyl-CoA. ATP + 3-(Methylthio)propanoate + CoA <=> AMP + Diphosphate + 3-(Methylthio)propanoyl-CoA (R10820, EC 6.2.1.44). Catalysed by 3-(methylthio)propionyl---CoA ligase: FA702_15550, FA702_18750.
3. 3-(Methylthio)propanoyl-CoA <=> 3-(Methylthio)acryloyl-CoA. 3-(Methylthio)propanoyl-CoA + Acceptor <=> 3-(Methylthio)acryloyl-CoA + Reduced acceptor (R11130, EC 1.3.99.41). Catalysed by 3-(methylsulfanyl)propanoyl-CoA dehydrogenase: FA702_11280, FA702_17425.
4. 3-(Methylthio)acryloyl-CoA <=> Methanethiol + Acetaldehyde. Reaction R10936. No gene is listed for this step.

Further reactions
* Delta7-Avenasterol <=> 5-Dehydroavenasterol. Delta7-Avenasterol + 2 Ferrocytochrome b5 + Oxygen + 2 H+ <=> 5-Dehydroavenasterol + 2 Ferricytochrome b5 + 2 H2O (R07486, EC 1.14.19.20). Catalysed by Delta7-sterol 5-desaturase: FA702_10655.
* Episterol <=> 5-Dehydroepisterol. Episterol + 2 Ferrocytochrome b5 + Oxygen + 2 H+ <=> 5-Dehydroepisterol + 2 Ferricytochrome b5 + 2 H2O (R07491, EC 1.14.19.20). Catalysed by Delta7-sterol 5-desaturase: FA702_10655.
* 7,9,12-Octaketide intermediate 3 <=> Octaketide bicyclic intermediate. 7,9,12-Octaketide intermediate 3 <=> Octaketide bicyclic intermediate + H2O (R09305, EC 4.-.-.-). Catalysed by cyclase: FA702_19010.
* Lathosterol <=> 7-Dehydrocholesterol. Lathosterol + 2 Ferrocytochrome b5 + Oxygen + 2 H+ <=> 7-Dehydrocholesterol + 2 Ferricytochrome b5 + 2 H2O (R07215, EC 1.14.19.20). Catalysed by Delta7-sterol 5-desaturase: FA702_10655.
* 2-Oxoglutarate <=> L-Glutamate. L-Glutamate + NADP+ + H2O <=> 2-Oxoglutarate + Ammonia + NADPH + H+ (R00248, EC 1.4.1.13, 1.4.1.4). Catalysed by glutamate dehydrogenase (NADP+): FA702_13450; glutamate synthase (NADPH) large chain: gltB (FA702_08560); glutamate synthase (NADPH) small chain: FA702_08555.
* 5'-Methylthioadenosine <=> 5-Methylthio-D-ribose. 5'-Methylthioadenosine + H2O <=> Adenine + 5-Methylthio-D-ribose (R01401, EC 3.2.2.9). Catalysed by adenosylhomocysteine nucleosidase: FA702_05030, FA702_10020.
* 5'-Methylthioadenosine <=> S-Methyl-5-thio-D-ribose 1-phosphate. 5'-Methylthioadenosine + Orthophosphate <=> Adenine + S-Methyl-5-thio-D-ribose 1-phosphate (R01402, EC 2.4.2.28). Catalysed by purine-nucleoside/S-methyl-5'-thioadenosine phosphorylase / adenosine deaminase: pgeF.
* 4-Methylthio-2-oxobutanoic acid <=> L-Methionine. 4-Methylthio-2-oxobutanoic acid + L-Glutamate <=> L-Methionine + 2-Oxoglutarate (R07396, EC 2.6.1.57). Catalysed by aromatic-amino-acid transaminase: FA702_15940.
* Phosphoenolpyruvate <=> Pyruvate. ATP + Pyruvate <=> ADP + Phosphoenolpyruvate (R00200, EC 2.7.1.40). Catalysed by pyruvate kinase: pyk (FA702_08725).
* Dolichyl phosphate D-mannose + [Protein]-L-serine <=> (Man)1 (Ser/Thr)1. Dolichyl phosphate D-mannose + [Protein]-L-serine <=> Dolichyl phosphate + G13027 (R07620, EC 2.4.1.109). Catalysed by dolichyl-phosphate-mannose-protein mannosyltransferase: FA702_14270.
* 5-Aminopentanoate <=> 5-Oxopentanoate. 5-Aminopentanoate + 2-Oxoglutarate <=> 5-Oxopentanoate + L-Glutamate (R02274, EC 2.6.1.48). Catalysed by 4-aminobutyrate aminotransferase / (S)-3-amino-2-methylpropionate transaminase / 5-aminovalerate transaminase: gabT.
* 5-Oxopentanoate <=> Glutarate. 5-Oxopentanoate + NAD+ + H2O <=> Glutarate + NADH + H+ (R02401, EC 1.2.1.20). Catalysed by succinate-semialdehyde dehydrogenase / glutarate-semialdehyde dehydrogenase: FA702_09190, FA702_18970.
* Glutarate <=> Glutaryl-CoA. Glutarate + Succinyl-CoA <=> Glutaryl-CoA + Succinate (R13035, EC 2.8.3.-). Catalysed by glutaryl-CoA transferase: FA702_04280.
* Glutaryl-CoA <=> Crotonoyl-CoA. Glutaryl-CoA + Electron-transferring flavoprotein <=> Crotonoyl-CoA + Reduced electron-transferring flavoprotein + CO2 (R02488, EC 1.3.8.6). Catalysed by glutaryl-CoA dehydrogenase: FA702_14920.
* 1,4-Dihydroxy-2-naphthoyl-CoA <=> 1,4-Dihydroxy-2-naphthoate. 1,4-Dihydroxy-2-naphthoyl-CoA + H2O <=> 1,4-Dihydroxy-2-naphthoate + CoA (R07262, EC 3.1.2.28). Catalysed by 1,4-dihydroxy-2-naphthoyl-CoA hydrolase: FA702_05410.
* L-Lysine <=> D-Lysine (R00460, EC 5.1.1.10). Catalysed by amino-acid racemase: alr (FA702_18950).
* Hydroxypyruvate <=> D-Glycerate. D-Glycerate + NAD+ <=> Hydroxypyruvate + NADH + H+ (R01388, EC 1.1.1.26). Catalysed by glyoxylate reductase: FA702_05240.
* 2-Phosphoglycolate <=> Glycolate. 2-Phosphoglycolate + H2O <=> Glycolate + Orthophosphate (R01334, EC 3.1.3.18). Catalysed by phosphoglycolate phosphatase: FA702_07750, FA702_17505.
* Demethylmenaquinol <=> Menaquinol. Demethylmenaquinol + S-Adenosyl-L-methionine <=> Menaquinol + S-Adenosyl-L-homocysteine (R09736, EC 2.1.1.163). Catalysed by demethylmenaquinone methyltransferase / 2-methoxy-6-polyprenyl-1,4-benzoquinol methylase: FA702_09325.
* D-Xylulose <=> D-Xylulose 5-phosphate. ATP + D-Xylulose <=> ADP + D-Xylulose 5-phosphate (R01639, EC 2.7.1.17). Catalysed by xylulokinase: xylB (FA702_20195).
* trans-Cinnamate <=> cis-3-(3-Carboxyethenyl)-3,5-cyclohexadiene-1,2-diol. trans-Cinnamate + Oxygen + NADH + H+ <=> cis-3-(3-Carboxyethenyl)-3,5-cyclohexadiene-1,2-diol + NAD+ (R06783, EC 1.14.12.19). Catalysed by 3-phenylpropionate/trans-cinnamate dioxygenase ferredoxin reductase component: FA702_10760.
* trans-3-Hydroxycinnamate <=> trans-2,3-Dihydroxycinnamate. trans-3-Hydroxycinnamate + Oxygen + NADH + H+ <=> trans-2,3-Dihydroxycinnamate + H2O + NAD+ (R06787, EC 1.14.13.127). Catalysed by 3-(3-hydroxy-phenyl)propionate hydroxylase: FA702_17215.
* (GlcA)2 (GlcNAc)1 (S)1 <=> (GlcA)1 (GlcNAc)1 (S)1. G13040 + H2O <=> G09660 + D-Glucuronate (R07818, EC 3.2.1.31). Catalysed by beta-glucuronidase: FA702_18510.
* Coproporphyrin III <=> Fe-coproporphyrin III. Fe-coproporphyrin III + 2 H+ <=> Coproporphyrin III + Fe2+ (R11329, EC 4.99.1.9). Catalysed by protoporphyrin/coproporphyrin ferrochelatase: FA702_14095.
* 3-Methoxy-4-hydroxy-5-polyprenylbenzoate <=> 2-Polyprenyl-6-methoxyphenol. 3-Methoxy-4-hydroxy-5-polyprenylbenzoate <=> 2-Polyprenyl-6-methoxyphenol + CO2 (R08772, EC 4.1.1.130). Catalysed by 4-hydroxy-3-methoxy-5-polyprenylbenzoate decarboxylase: FA702_17130.
* Benzoate <=> (1R,6S)-1,6-Dihydroxycyclohexa-2,4-diene-1-carboxylate. Benzoate + NADH + H+ + Oxygen <=> (1R,6S)-1,6-Dihydroxycyclohexa-2,4-diene-1-carboxylate + NAD+ (R05621, EC 1.14.12.10). Catalysed by benzoate/toluate 1,2-dioxygenase subunit alpha: FA702_19330; benzoate/toluate 1,2-dioxygenase subunit beta: FA702_19335.
* Toluate <=> cis-1,2-Dihydroxy-4-methylcyclohexa-3,5-diene-1-carboxylate. Toluate + Oxygen + NADH + H+ <=> cis-1,2-Dihydroxy-4-methylcyclohexa-3,5-diene-1-carboxylate + NAD+ (R05290, EC 1.14.12.-). Catalysed by benzoate/toluate 1,2-dioxygenase subunit alpha: FA702_19330; benzoate/toluate 1,2-dioxygenase subunit beta: FA702_19335.
* o-Toluate <=> 1,2-Dihydroxy-6-methylcyclohexa-3,5-dienecarboxylate. o-Toluate + Oxygen + NADH + H+ <=> 1,2-Dihydroxy-6-methylcyclohexa-3,5-dienecarboxylate + NAD+ (R05428, EC 1.14.12.-). Catalysed by benzoate/toluate 1,2-dioxygenase subunit alpha: FA702_19330; benzoate/toluate 1,2-dioxygenase subunit beta: FA702_19335.
* m-Methylbenzoate <=> 1,6-Dihydroxy-5-methylcyclohexa-2,4-dienecarboxylate. m-Methylbenzoate + NADH + Oxygen + H+ <=> 1,6-Dihydroxy-5-methylcyclohexa-2,4-dienecarboxylate + NAD+ (R05665, EC 1.14.12.-). Catalysed by benzoate/toluate 1,2-dioxygenase subunit alpha: FA702_19330; benzoate/toluate 1,2-dioxygenase subunit beta: FA702_19335.
* Glycine <=> 5-Aminolevulinate. Succinyl-CoA + Glycine <=> 5-Aminolevulinate + CoA + CO2 (R00830, EC 2.3.1.37). Catalysed by 5-aminolevulinate synthase: hemA (FA702_01640), hemA (FA702_16740).
* Sirohydrochlorin <=> Siroheme. Siroheme + 2 H+ <=> Fe2+ + Sirohydrochlorin (R02864, EC 4.99.1.4). Catalysed by uroporphyrin-III C-methyltransferase / precorrin-2 dehydrogenase / sirohydrochlorin ferrochelatase: FA702_14440.
* Anthraniloyl-CoA <=> 2-Methylquinolin-4-ol. Anthraniloyl-CoA + 2 Malonyl-CoA <=> 2-Methylquinolin-4-ol + 3 CO2 + 3 CoA (R12049, EC 2.3.1.-). Catalysed by acyl carrier protein: FA702_05380, FA702_08120, FA702_15295.
* Indoleglycerol phosphate <=> Indole. Indoleglycerol phosphate <=> Indole + D-Glyceraldehyde 3-phosphate (R02340, EC 4.2.1.20). Catalysed by tryptophan synthase alpha chain: FA702_00745; tryptophan synthase beta chain: trpB.
* Nitric oxide <=> Nitrous oxide. 2 Nitric oxide + 2 Ferrocytochrome c + 2 H+ <=> Nitrous oxide + 2 Ferricytochrome c + H2O (R00294, EC 1.7.2.5). Catalysed by nitric oxide reductase subunit B: FA702_22520.
* Acetate <=> Acetyl-CoA. ATP + Acetate + CoA <=> AMP + Diphosphate + Acetyl-CoA (R00235, EC 6.2.1.1). Catalysed by acetyl-CoA synthetase: acs (FA702_06950).
* 2-Amino-3-carboxymuconate semialdehyde <=> 2-Aminomuconate semialdehyde. 2-Amino-3-carboxymuconate semialdehyde <=> 2-Aminomuconate semialdehyde + CO2 (R04323, EC 4.1.1.45). Catalysed by aminocarboxymuconate-semialdehyde decarboxylase: FA702_19000.
* 5,10-Methylenetetrahydrofolate <=> 5-Methyltetrahydrofolate. 5-Methyltetrahydrofolate + NAD+ <=> 5,10-Methylenetetrahydrofolate + NADH + H+ (R07168, EC 1.5.1.54). Catalysed by methylenetetrahydrofolate reductase (NADH): FA702_09215, metF (FA702_13025).
* 2-Dehydro-3-deoxy-6-phospho-D-galactonate <=> D-Glyceraldehyde 3-phosphate. 2-Dehydro-3-deoxy-6-phospho-D-galactonate <=> Pyruvate + D-Glyceraldehyde 3-phosphate (R01064, EC 4.1.2.21). Catalysed by 2-dehydro-3-deoxyphosphogalactonate aldolase: FA702_20585.
* 2-trans,6-trans-Farnesal <=> Farnesoic acid. 2-trans,6-trans-Farnesal + NAD+ + H2O <=> Farnesoic acid + NADH + H+ (R08146, EC 1.2.1.3). Catalysed by aldehyde dehydrogenase (NAD+): FA702_14960, FA702_15745, FA702_19090.
* L-Threonine <=> 2-Oxobutanoate. L-Threonine <=> 2-Oxobutanoate + Ammonia (R00996, EC 4.3.1.19). Catalysed by threonine dehydratase: FA702_03505, FA702_14935.
* S-Adenosyl-L-homocysteine <=> S-Ribosyl-L-homocysteine. S-Adenosyl-L-homocysteine + H2O <=> S-Ribosyl-L-homocysteine + Adenine (R00194, EC 3.2.2.9). Catalysed by adenosylhomocysteine nucleosidase: FA702_05030, FA702_10020.
* L-Tryptophan <=> 7-Chloro-L-tryptophan. L-Tryptophan + FADH2 + Cl- + Oxygen + H+ <=> 7-Chloro-L-tryptophan + FAD + 2 H2O (R09570, EC 1.14.19.9). Catalysed by tryptophan 7-halogenase: FA702_20235.
* Ammonia <=> L-Glutamine. ATP + L-Glutamate + Ammonia <=> ADP + Orthophosphate + L-Glutamine (R00253, EC 6.3.1.2). Catalysed by glutamine synthetase: glnA (FA702_14975), FA702_19115.
* (2R)-3-Sulfolactate <=> 3-Sulfopyruvate. (2R)-3-Sulfolactate + NAD+ <=> 3-Sulfopyruvate + NADH + H+ (R07136, EC 1.1.1.37). Catalysed by malate dehydrogenase: mdh.
* 3-Oxopropanoate <=> Acetyl-CoA. 3-Oxopropanoate + CoA + NAD+ <=> Acetyl-CoA + CO2 + NADH + H+ (R00705, EC 1.2.1.18, 1.2.1.27). Catalysed by malonate-semialdehyde dehydrogenase (acetylating) / methylmalonate-semialdehyde dehydrogenase: FA702_09890.
* 3-Oxopropanoate <=> Acetyl-CoA. 3-Oxopropanoate + CoA + NADP+ <=> Acetyl-CoA + CO2 + NADPH + H+ (R00706, EC 1.2.1.18). Catalysed by malonate-semialdehyde dehydrogenase (acetylating) / methylmalonate-semialdehyde dehydrogenase: FA702_09890.
* 3,4-Dihydroxyphenylacetate <=> 2-Hydroxy-5-carboxymethylmuconate semialdehyde. 3,4-Dihydroxyphenylacetate + Oxygen <=> 2-Hydroxy-5-carboxymethylmuconate semialdehyde (R03303, EC 1.13.11.15). Catalysed by 3,4-dihydroxyphenylacetate 2,3-dioxygenase: FA702_19125.
* 2-Hydroxy-5-carboxymethylmuconate semialdehyde <=> 5-Carboxymethyl-2-hydroxymuconate. 2-Hydroxy-5-carboxymethylmuconate semialdehyde + NAD+ + H2O <=> 5-Carboxymethyl-2-hydroxymuconate + NADH + H+ (R04418, EC 1.1.1.312, 1.2.1.60). Catalysed by 5-carboxymethyl-2-hydroxymuconic-semialdehyde dehydrogenase: FA702_19110; 2-hydroxy-4-carboxymuconate semialdehyde hemiacetal dehydrogenase: FA702_07545.
* p-Cumate <=> cis-2,3-Dihydroxy-2,3-dihydro-p-cumate. p-Cumate + Oxygen + NADH + H+ <=> cis-2,3-Dihydroxy-2,3-dihydro-p-cumate + NAD+ (R05247, EC 1.14.12.25). Catalysed by p-cumate 2,3-dioxygenase ferredoxin component: FA702_19655.
* (GalNAc)2 (GlcA)1 (S)1 <=> DWA-2. G13043 + H2O <=> DWA-2 + N-Acetylgalactosamine (R07824, EC 3.2.1.35). Catalysed by hyaluronoglucosaminidase: FA702_18370, FA702_21275.
* D-Galacturonate <=> D-Tagaturonate (R01983, EC 5.3.1.12). Catalysed by glucuronate isomerase: uxaC.
* Acetoacetate <=> (R)-3-Hydroxybutanoate. (R)-3-Hydroxybutanoate + NAD+ <=> Acetoacetate + NADH + H+ (R01361, EC 1.1.1.30). Catalysed by 3-hydroxybutyrate dehydrogenase: FA702_00530.
* (Z)-3-Ureidoacrylate peracid <=> (Z)-3-Peroxyaminoacrylate. (Z)-3-Ureidoacrylate peracid + H2O <=> (Z)-3-Peroxyaminoacrylate + Carbamate (R09947, EC 3.5.1.110). Catalysed by ureidoacrylate peracid hydrolase: FA702_03155.
* 3-Aminopropanal <=> beta-Alanine. 3-Aminopropanal + NAD+ + H2O <=> beta-Alanine + NADH + H+ (R00904, EC 1.2.1.3). Catalysed by aldehyde dehydrogenase (NAD+): FA702_14960, FA702_15745, FA702_19090.
* 8-Amino-7-(carboxyamino)nonanoate <=> Dethiobiotin. 8-Amino-7-(carboxyamino)nonanoate + ATP <=> Dethiobiotin + ADP + Orthophosphate (R12934, EC 6.3.3.3). Catalysed by dethiobiotin synthetase: bioD.
* 1D-myo-Inositol 3-phosphate <=> myo-Inositol. 1D-myo-Inositol 3-phosphate + H2O <=> myo-Inositol + Orthophosphate (R01187, EC 3.1.3.25). Catalysed by myo-inositol-1(or 4)-monophosphatase: FA702_01975, FA702_12300.
* N4-Acetylaminobutanal <=> 4-Acetamidobutanoate. N4-Acetylaminobutanal + NAD+ + H2O <=> 4-Acetamidobutanoate + NADH + H+ (R05050, EC 1.2.1.3). Catalysed by aldehyde dehydrogenase (NAD+): FA702_14960, FA702_15745, FA702_19090.
* 1-Acyl-sn-glycerol 3-phosphate <=> Phosphatidate. Phosphatidate + CoA <=> 1-Acyl-sn-glycerol 3-phosphate + Acyl-CoA (R02241, EC 2.3.1.51). Catalysed by 1-acyl-sn-glycerol-3-phosphate acyltransferase: FA702_10130.
* dTDP-4-dehydro-beta-L-rhamnose <=> dTDP-L-rhamnose. dTDP-L-rhamnose + NADP+ <=> dTDP-4-dehydro-beta-L-rhamnose + NADPH + H+ (R02777, EC 1.1.1.133). Catalysed by dTDP-4-dehydrorhamnose reductase: FA702_17845, FA702_18270.
* 2,5-Dioxopentanoate <=> 2-Oxoglutarate. 2,5-Dioxopentanoate + NADP+ + H2O <=> 2-Oxoglutarate + NADPH + H+ (R00264, EC 1.2.1.26, 1.2.1.3). Catalysed by aldehyde dehydrogenase (NAD+): FA702_14960, FA702_15745, FA702_19090; 2,5-dioxopentanoate dehydrogenase: FA702_20175.
* (S)-1-Pyrroline-5-carboxylate <=> L-Proline. L-Proline + NAD+ <=> (S)-1-Pyrroline-5-carboxylate + NADH + H+ (R01248, EC 1.5.1.2). Catalysed by pyrroline-5-carboxylate reductase: proC.
* Canthaxanthin <=> Phoenicoxanthin. Canthaxanthin + 2 Reduced ferredoxin + H+ + Oxygen <=> Phoenicoxanthin + 2 Oxidized ferredoxin + H2O (R07568, EC 1.14.15.24). Catalysed by beta-carotene 3-hydroxylase: FA702_13165.
* Phoenicoxanthin <=> Astaxanthin. Phoenicoxanthin + 2 Reduced ferredoxin + H+ + Oxygen <=> Astaxanthin + 2 Oxidized ferredoxin + H2O (R07572, EC 1.14.15.24). Catalysed by beta-carotene 3-hydroxylase: FA702_13165.
* Prephenate <=> 3-(4-Hydroxyphenyl)pyruvate. Prephenate + NAD+ <=> 3-(4-Hydroxyphenyl)pyruvate + CO2 + NADH + H+ (R01728, EC 1.3.1.12). Catalysed by cyclohexadieny/prephenate dehydrogenase: FA702_10140.
* L-Ornithine <=> D-Ornithine (R00672, EC 5.1.1.10). Catalysed by amino-acid racemase: alr.
* L-Arogenate <=> L-Phenylalanine. L-Arogenate <=> L-Phenylalanine + H2O + CO2 (R00691, EC 4.2.1.51). Catalysed by prephenate dehydratase: FA702_11985.
* UDP-glucuronate <=> UDP-D-xylose. UDP-glucuronate <=> UDP-D-xylose + CO2 (R01384, EC 4.1.1.35). Catalysed by UDP-glucuronate decarboxylase: FA702_08435.
* 6-Dehydro-D-glucose <=> D-Glucose. D-Glucose + NADP+ <=> 6-Dehydro-D-glucose + NADPH + H+ (R12997, EC 1.1.1.432). Catalysed by 6-dehydroglucose reductase: FA702_18730.
* L-Ornithine <=> Putrescine. L-Ornithine <=> Putrescine + CO2 (R00670, EC 4.1.1.17). Catalysed by ornithine decarboxylase: FA702_03480.
* N-Acylsphingosine <=> Glucosylceramide. UDP-glucose + N-Acylsphingosine <=> UDP + Glucosylceramide (R01497, EC 2.4.1.80). Catalysed by ceramide glucosyltransferase: FA702_05065.
* D-Arginine <=> 5-Guanidino-2-oxopentanoate. D-Arginine + Acceptor + H2O <=> 5-Guanidino-2-oxopentanoate + Ammonia + Reduced acceptor (R11018, EC 1.4.99.6). Catalysed by D-arginine dehydrogenase: FA702_07030.
* Hexadecanoic acid <=> Palmitoyl-CoA. ATP + Hexadecanoic acid + CoA <=> AMP + Palmitoyl-CoA + Diphosphate (R01280, EC 6.2.1.3). Catalysed by long-chain-fatty-acid---CoA ligase: FA702_11035.
